Citrate cycle (TCA cycle) in Lactiplantibacillus plantarum
Subsystem of Lactobacillus plantarum strain P86 (Tjmoutinho/Lactobacillus), a genome-scale metabolic model of Lactiplantibacillus plantarum. It holds 3 reactions and 2 genes.
The model file names no subsystems; reactions are grouped by the subsystem or pathway that their identifiers have in BiGG, VMH, KEGG or MetaCyc, so a group may be only a fragment of its pathway.

- L-Malate <-> H2O + Fumarate in the cytosol. (S)-malate hydro-lyase (fumarate-forming) (EC 4.2.1.2), encoded by 1590_._333_._peg_._1872.
- Lipoamide + 3-Carboxy-1-hydroxypropyl-ThPP <-> TPP + S-Succinyldihydrolipoamide in the cytosol. 3-Carboxy-1-hydroxypropyl-ThPP:lipoamde (EC 1.2.4.2), encoded by 1590_._333_._peg_._2135.
- 2-Oxoglutarate + TPP + H+ -> CO2 + 3-Carboxy-1-hydroxypropyl-ThPP in the cytosol. 2-Oxoglutarate:Thiamin diphosphate 2-oxidoreductase(decarboxylating (EC 1.2.4.2), encoded by 1590_._333_._peg_._2135.

Genes: 1590_._333_._peg_._2135, 1590_._333_._peg_._1872